Pathway: Folate transport and metabolism - Streptococcus pyogenes HSC5 (serotype M14)
KEGG pathway spyh04981
Organism: Streptococcus pyogenes HSC5 (serotype M14) (Prokaryotes > Bacteria > Bacilli > Streptococcus)
The steps and any description are KEGG's general ones. This genome's genes are matched to them by orthology.
Only part of this genome's gene assignments is listed here.
Class: Organismal Systems > Digestive system

Genes
* L897_03610: dihydrofolate reductase [K00287; EC 1.5.1.3]
* L897_03605: thymidylate synthase [K00560; EC 2.1.1.45]
* glyA (L897_04330): glycine hydroxymethyltransferase [K00600; EC 2.1.2.1]
